One subsystem of 1891207.3 (emmamglass/ProbioticsAndWomensHealth), a genome-scale metabolic model of Thaumasiovibrio subtropicus: 4 reactions and 10 genes.
The model file names no subsystems; reactions are grouped by the subsystem or pathway that their identifiers have in BiGG, VMH, KEGG or MetaCyc, so a group may be only a fragment of its pathway.
Gene identifiers with a prefix, such as acac:EYQ97_06305, appear to be sequence matches in KEGG and can belong to other species.

- L-Ascorbate + Protein N-pros-phosphohistidine ⇌ L-Ascorbate 6-phosphate + Protein histidine in the cytosol. rxn07486 (EC 2.7.1.69), encoded by acac:EYQ97_06305 or ppy:PPE_03460 or cazo:G3A45_10095 or vvm:VVMO6_04472 or vow:A9237_26445 or cpe:CPE0523.
- H2O + L-Ascorbate 6-phosphate ⇌ 3-keto-L-gulonate-6-phosphate in the cytosol. L-ascorbate 6-phosphate lactonase (EC 3.1.1.-), encoded by lcl:LOCK919_0389 or vhr:AL538_19105.
- L-Gulonolactone + H2O ⇌ Gulonate + H+ in the cytosol. L-Gulono-1,4-lactone lactonohydrolase (EC 3.1.1.17, 3.1.1.25), encoded by luo:HHL09_09095.
- L-Arabinono-1,4-lactone + H2O ⇌ L-Arabinonate + H+ in the cytosol. L-Arabinono-1,4-lactone lactonohydrolase (EC 3.1.1.15), encoded by salo:EF888_14395.

Subsystem: Ascorbate and aldarate metabolism